AGORA 1.03 Bacteroides sp. 3_1_40A: genome-scale metabolic model of Bacteroides sp. 3_1_40A
AGORA reconstructs the metabolism of human gut microbes semi-automatically (Magnusdottir et al. 2017, PMID 27893703).

The model has 1143 reactions, 1033 metabolites and 774 genes. Metabolites by compartment: cytosol 936, extracellular space 97.

Subsystems (reactions, genes):
- Fatty acid synthesis: 117, 17
- Exchange/demand reaction: 110, 110
- Glycerophospholipid metabolism: 108, 15
- Transport, extracellular: 96, 61
- Nucleotide interconversion: 67, 37
- Cell wall biosynthesis: 39, 17
- Vitamin B12 metabolism: 31, 17
- Folate metabolism: 30, 23
- Pyrimidine synthesis: 25, 18
- Valine, leucine, and isoleucine metabolism: 24, 12
- Glycolysis/gluconeogenesis: 24, 27
- Glycine, serine, alanine, and threonine metabolism: 22, 25
- Arginine and proline metabolism: 19, 20
- Pentose phosphate pathway: 19, 23
- Citric acid cycle: 18, 17
- Peptide metabolism: 18, 6
- Biotin metabolism: 17, 9
- NAD metabolism: 16, 13
- Aminosugar metabolism: 15, 35
- Methionine and cysteine metabolism: 15, 15
- Starch and sucrose metabolism: 15, 18
- Vitamin B6 metabolism: 14, 8
- Pentose and glucuronate interconversions: 14, 18
- Pyruvate metabolism: 14, 15
- Histidine metabolism: 14, 14
- Purine catabolism: 12, 9
- Purine synthesis: 12, 11
- Vitamin B2 metabolism: 12, 14
- Fructose and mannose metabolism: 12, 17
- Lipopolysaccharide biosynthesis: 11, 10
- Phenylalanine metabolism: 11, 11
- CoA synthesis: 10, 9
- Alanine and aspartate metabolism: 10, 19
- Reactions with no subsystem: 10, 23
- Terpenoid backbone biosynthesis: 10, 9
- Glutamate metabolism: 10, 12
- Ubiquinone and other terpenoid-quinone biosynthesis: 9, 7
- Tryptophan metabolism: 9, 10
- Pyrimidine catabolism: 9, 8
- Lysine metabolism: 8, 9
- Thiamine metabolism: 8, 10
- Glyoxylate and dicarboxylate metabolism: 8, 7
- Urea cycle: 6, 5
- Plant polysaccharide degradation: 6, 8
- Propanoate metabolism: 5, 7
- Heme synthesis: 4, 0
- Bile acid metabolism: 4, 1
- Tyrosine metabolism: 4, 3
- Inositol phosphate metabolism: 4, 2
- Unassigned: 4, 4
- Fatty acid oxidation: 3, 8
- Others: 3, 2
- Galactose metabolism: 3, 29
- Miscellaneous: 2, 1
- Butanoate metabolism: 2, 2
- Cholesterol metabolism: 2, 2
- Nucleotide sugar metabolism: 2, 4
- tRNA Charging: 2, 1
- Sulfur metabolism: 2, 3
- ROS detoxification: 2, 4
- Aminobenzoate degradation: 1, 2
- Tropane, piperidine and pyridine alkaloid biosynthesis: 1, 0
- Nucleotide salvage pathway: 1, 1
- Phosphonate and phosphinate metabolism: 1, 1
- Methane metabolism: 1, 0
- Glutathione metabolism: 1, 6
- beta-Alanine metabolism: 1, 1
- Nitrogen metabolism: 1, 0
- Benzoate degradation: 1, 1
- Tetrahydrobiopterin metabolism: 1, 2
- Aminophosphonate metabolism: 1, 1

Biomass reaction biomass525: 0.0078094 acyl carrier protein + 0.092476 Peptidoglycan polymer (n subunits) + 0.50006 L-alanine + 0.0078094 S-Adenosyl-L-methionine + 0.28827 L-argininium(1+) + 0.23468 L-asparagine + 0.23468 L-aspartate(1-) + 40.1701 ATP + 0.0078094 calcium(2+) + 0.0078094 Chloride + 0.0078094 Coenzyme A + 0.0078094 Co2+ + 0.12988 CTP + 0.0078094 Cu2+ + 0.08898 L-cysteine + 0.011747 dATP + 0.011747 dCTP + 0.011747 dGTP + DNA replication + 0.011747 dTTP + 0.0078094 Flavin adenine dinucleotide oxidized + 0.0078094 Fe2+ + 0.0078094 Fe3+ + 0.25601 L-glutamine + 0.25601 L-glutamate(1-) + 0.5958 Glycine + 0.2091 GTP + 34.7965 Water + 0.092623 L-histidine + 0.28255 L-isoleucine + 0.0078094 potassium + 0.43866 L-leucine + 0.33355 L-lysinium(1+) + 0.14934 L-methionine + 0.0078094 magnesium + 0.0078094 Mn2+ + 0.0078094 Nicotinamide adenine dinucleotide + 0.0078094 Nicotinamide adenine dinucleotide phosphate + 0.18056 L-phenylalanine + 0.21543 L-proline + Protein biosynthesis + 0.0078094 Pyridoxal 5-phosphate + 0.0078094 Riboflavin + RNA transcription + 0.2097 L-serine + 0.0078094 sulfate + 0.24665 L-threonine + 0.055157 L-tryptophan + 0.13425 L-tyrosine + 0.092476 Undecaprenyl diphosphate + 0.14027 UTP + 0.4116 L-valine + 0.0078094 Zinc => 0.092476 Peptidoglycan polymer (n-1 subunits) + 40 ADP + 0.0078094 apoprotein + Produced biomass + 40 proton + 39.9922 hydrogenphosphate + 0.6024 Diphosphate